One subsystem of SRR9222274.asm1 (Gibbons-Lab/2021_microbiome_course_data), a genome-scale metabolic model of an organism or community that the file does not name: 5 reactions and 3 genes.
The model file names no subsystems; reactions are grouped by the subsystem or pathway that their identifiers have in BiGG, VMH, KEGG or MetaCyc, so a group may be only a fragment of its pathway.

- H2O + Salicin 6-phosphate <=> 2-(Hydroxymethyl)phenol + Beta D glucose 6 phosphate in the cytosol. Salicin 6-phosphate glucohydrolase, encoded by k141_131_36.
- Glyceraldehyde 3-phosphate + NAD+ + Phosphate => 3-Phospho-D-glyceroyl phosphate + NADH + H+ in the cytosol. Glyceraldehyde-3-phosphate dehydrogenase, encoded by k141_46_11.
- ATP + Sedoheptulose 7-phosphate => ADP + Sedoheptulose 1,7-bisphosphate + H+ in the cytosol. Phosphofructokinase (s7p), encoded by k141_1_65.
- ATP + D-Ribulose => ADP + D-Ribulose 5-phosphate + H+ in the cytosol. D-ribulokinase (reversible), no gene assigned.
- FAD + 2 H+ + Menaquinone 7 + Succinate => FADH2 + Fumarate + Menaquinol 7 in the cytosol. Succinate dehydrogenase dehydrogenase (menaquinone 8 as acceptor), no gene assigned.

Genes: k141_131_36, k141_46_11, k141_1_65

Subsystem: Energy Production and Conversion